Cardiolipin Biosynthesis CL(8:0/12:0/a-17:0/22:0) (SMP0227286)

Organism: Homo sapiens
Category: Metabolite Pathway / Metabolic

Summary:
Cardiolipin (CL) is an important component of the inner mitochondrial membrane where it constitutes about 20% of the total lipid composition. It is essential for the optimal function of numerous enzymes that are involved in mitochondrial energy metabolism (Wikipedia). Cardiolipin biosynthesis occurs mainly in the mitochondria, but there also exists an alternative synthesis route for CDP-diacylglycerol that takes place in the endoplasmic reticulum. This second route may supplement this pathway. All membrane-localized enzymes are coloured dark green in the image. First, dihydroxyacetone phosphate (or glycerone phosphate) from glycolysis is used by the cytosolic enzyme glycerol-3-phosphate dehydrogenase [NAD(+)] to synthesize sn-glycerol 3-phosphate. Second, the mitochondrial outer membrane enzyme glycerol-3-phosphate acyltransferase esterifies an acyl-group to the sn-1 position of sn-glycerol 3-phosphate to form 1-acyl-sn-glycerol 3-phosphate (lysophosphatidic acid or LPA). Third, the enzyme 1-acyl-sn-glycerol-3-phosphate acyltransferase converts LPA into phosphatidic acid (PA or 1,2-diacyl-sn-glycerol 3-phosphate) by esterifying an acyl-group to the sn-2 position of the glycerol backbone. PA is then transferred to the inner mitochondrial membrane to continue cardiolipin synthesis. Fourth, magnesium-dependent phosphatidate cytidylyltransferase catalyzes the conversion of PA into CDP-diacylglycerol. Fifth, CDP-diacylglycerol--glycerol-3-phosphate 3-phosphatidyltransferase synthesizes phosphatidylglycerophosphate (PGP). Sixth, phosphatidylglycerophosphatase and protein-tyrosine phosphatase dephosphorylates PGP to form phosphatidylglycerol (PG). Last, cardiolipin synthase catalyzes the synthesis of cardiolipin by transferring a phosphatidyl group from a second CDP-diacylglycerol to PG. It requires a divalent metal cation cofactor.

References:
PMID 16678169, PMID 21173190, PMID 22409430, PMID 16460752, PMID 24549054, PMID 7772607, PMID 14702039, PMID 17974005